Drug metabolism - cytochrome P450 in Loigolactobacillus backii
Subsystem of Lactobacillus backii strain L101 (Tjmoutinho/Lactobacillus), a genome-scale metabolic model of Loigolactobacillus backii. It holds 3 reactions and 3 genes.
The model file names no subsystems; reactions are grouped by the subsystem or pathway that their identifiers have in BiGG, VMH, KEGG or MetaCyc, so a group may be only a fragment of its pathway.

- NAD + 4-Hydroxy-5-phenyltetrahydro-1,3-oxazin-2-one <=> NADH + H+ + 5-Phenyl-1,3-oxazinane-2,4-dione in the cytosol. 4-hydroxy-5-phenyltetrahydro-1,3-oxazin-2-one:NAD+ oxidoreductase (EC 1.1.1.1), encoded by 375175__SBML_DOT&SBML_DOT__peg_._1232 or 375175__SBML_DOT&SBML_DOT__peg_._2305 or 375175__SBML_DOT&SBML_DOT__peg_._400.
- NADH + H+ + Aldophosphamide <=> NAD + Alcophosphamide in the cytosol. alcophosphamide:NAD+ oxidoreductase (EC 1.1.1.1), encoded by 375175__SBML_DOT&SBML_DOT__peg_._1232 or 375175__SBML_DOT&SBML_DOT__peg_._2305 or 375175__SBML_DOT&SBML_DOT__peg_._400.
- NAD + 2-Phenyl-1,3-propanediol monocarbamate <=> NADH + H+ + 3-Carbamoyl-2-phenylpropionaldehyde in the cytosol. 2-phenyl-1,3-propanediol monocarbamate:NAD+ oxidoreductase (EC 1.1.1.1), encoded by 375175__SBML_DOT&SBML_DOT__peg_._1232 or 375175__SBML_DOT&SBML_DOT__peg_._2305 or 375175__SBML_DOT&SBML_DOT__peg_._400.

Genes: 375175__SBML_DOT&SBML_DOT__peg_._1232, 375175__SBML_DOT&SBML_DOT__peg_._2305, 375175__SBML_DOT&SBML_DOT__peg_._400